Glycerophospholipid metabolism in Escherichia coli PA5 (part 1 of 2)
Subsystem of AGORA2 Escherichia coli PA5, a genome-scale metabolic model of Escherichia coli PA5, version 2.01. It holds 190 reactions and 31 genes.

reaction | equation | compartment | EC | gene rule | PMID
AIHPDCOATA: 14-methyl-hexa-decanoyl-ACP[acyl-carrier-protein] transferase | 14-methyl-hexa-decanoyl-ACP + CoA ⇌ acyl carrier protein + fa12coa,Anteiso-C17:0 CoA Anteisoheptadecanoyl-CoA | cytosol | 2.3.1.180 | ECPA5_RS29900 or ECPA5_RS18625 or ECPA5_RS18295 | -
2MBCOATA: 2-methylbutanoyl-CoA[acyl-carrier-protein] transferase | 2-methylbutanoyl-CoA(4-) + acyl carrier protein ⇌ 2-methylbutanoyl-ACP,2-methylbutyryl-ACP + CoA | cytosol | 2.3.1.180 | ECPA5_RS18625 or ECPA5_RS29900 or ECPA5_RS18295 | -
AIPDCOATA: 12-methyl-tetra-decanoyl-ACP[acyl-carrier-protein] transferase | 12-methyl-tetra-decanoyl-ACP + CoA ⇌ acyl carrier protein + fa4coa,Anteiso-C15:0 CoA Anteisopentadecanoyl-CoA | cytosol | 2.3.1.180 | ECPA5_RS18625 or ECPA5_RS29900 or ECPA5_RS18295 | -
IBCOATA: 2-methylpropionyl-CoA[acyl-carrier-protein] transferase | acyl carrier protein + isobutyryl-CoA(4-) ⇌ 2-methylpropionyl-ACP,isobutyryl-ACP + CoA | cytosol | 2.3.1.180 | ECPA5_RS18625 or ECPA5_RS29900 or ECPA5_RS18295 | -
IHDCOATA: 14-methyl-pentadecanoyl-ACP[acyl-carrier-protein] transferase | 14-methyl-pentadecanoyl-ACP + CoA ⇌ acyl carrier protein + fa6coa,Iso-C16:0 CoA Isohexadecanoyl-CoA | cytosol | 2.3.1.180 | ECPA5_RS29900 or ECPA5_RS18625 or ECPA5_RS18295 | -
IHPDCOATA: 15-methyl-hexa-decanoyl-ACP[acyl-carrier-protein] transferase | 15-methyl-hexa-decanoyl-ACP + CoA ⇌ acyl carrier protein + fa11coa, Iso-C17:0 CoA Isoheptadecanoyl-CoA | cytosol | 2.3.1.180 | ECPA5_RS18295 or ECPA5_RS18625 or ECPA5_RS29900 | -
IPDCOATA: 13-methyl-tetra-decanoyl-ACP[acyl-carrier-protein] transferase | 13-methyl-tetra-decanoyl-ACP + CoA ⇌ acyl carrier protein + fa3coa,Iso-C15:0 CoA Isopentadecanoyl-CoA | cytosol | 2.3.1.180 | ECPA5_RS18295 or ECPA5_RS29900 or ECPA5_RS18625 | -
ITDCOATA: 12-methyl-tridecanoyl-ACP[acyl-carrier-protein] transferase | 12-methyl-tridecanoyl-ACP + CoA ⇌ acyl carrier protein + fa1coa,Iso-C14:0 CoA Isotetradecanoyl-CoA | cytosol | 2.3.1.180 | ECPA5_RS18625 or ECPA5_RS29900 or ECPA5_RS18295 | -
IVCOATA: 3-methylbutanoyl-CoA[acyl-carrier-protein] transferase | acyl carrier protein + Isovaleryl-CoA ⇌ 3-methylbutanoyl-ACP,isovaleryl-ACP + CoA | cytosol | 2.3.1.180 | ECPA5_RS18295 or ECPA5_RS29900 or ECPA5_RS18625 | -
PMTCOATA: hexadecanoyl-ACP[acyl-carrier-protein] transferase | CoA + Palmitoyl-ACP (n-C16:0ACP) ⇌ acyl carrier protein + Palmitoyl-CoA (n-C16:0CoA) | cytosol | 2.3.1.180 | ECPA5_RS18295 or ECPA5_RS29900 or ECPA5_RS18625 | -
STCOATA: stearyl-ACP[acyl-carrier-protein] transferase | CoA + Octadecanoyl-ACP (n-C18:0ACP) ⇌ acyl carrier protein + Stearoyl-CoA (n-C18:0CoA) | cytosol | 2.3.1.180 | ECPA5_RS18295 or ECPA5_RS29900 or ECPA5_RS18625 | -
TDCOATA: tetradecanoyl-ACP[acyl-carrier-protein] transferase | CoA + Myristoyl-ACP (n-C14:0ACP) ⇌ acyl carrier protein + Tetradecanoyl-CoA (n-C14:0CoA) | cytosol | 2.3.1.180 | ECPA5_RS18295 or ECPA5_RS18625 or ECPA5_RS29900 | -
ACOAAGPAT140: myristoyl-1-acylglycerol-3-phosphate O-acyltransferase | 1-tetradecanoyl-sn-glycerol 3-phosphate + Tetradecanoyl-CoA (n-C14:0CoA) → CoA + 1,2-ditetradecanoyl-sn-glycerol 3-phosphate | cytosol | 2.3.1.51 | ECPA5_RS07020 | -
DASYN140: CDP-diacylglycerol synthetase (n-C14:0) | CTP + H+ + 1,2-ditetradecanoyl-sn-glycerol 3-phosphate → CDP-1,2-ditetradecanoylglycerol + Diphosphate | cytosol | 2.7.7.41 | ECPA5_RS23885 or ECPA5_RS15900 | -
CDAPPA140: CDP-Diacylglycerol pyrophostatase (n-C14:0) | CDP-1,2-ditetradecanoylglycerol + H2O → CMP + 2 H+ + 1,2-ditetradecanoyl-sn-glycerol 3-phosphate | cytosol | 3.6.1.26 | ECPA5_RS02480 | -
PGSA140: Phosphatidylglycerol synthase (n-C14:0) | CDP-1,2-ditetradecanoylglycerol + Glycerol 3-phosphate → CMP + H+ + Phosphatidylglycerophosphate (ditetradecanoyl, n-C14:0) | cytosol | 2.7.8.5 | ECPA5_RS15905 or ECPA5_RS13010 | -
PGPP140: phosphatidylglycerol phosphate phosphatase (n-C14:0) | H2O + Phosphatidylglycerophosphate (ditetradecanoyl, n-C14:0) → Phosphatidylglycerol (ditetradecanoyl, n-C14:0) + phosphate | cytosol | 3.1.3.27 | ECPA5_RS22675 or ECPA5_RS16405 | -
CLPNS140: myristoyl-cardiolipin synthase | 2 Phosphatidylglycerol (ditetradecanoyl, n-C14:0) ⇌ cardiolipin (tetratetradecanoyl, n-C14:0) + Glycerol | cytosol | 2.7.8.- | ECPA5_RS20725 or ECPA5_RS16975 | -
CLPNS160: palmitoyl-cardiolipin synthase | 2 Phosphatidylglycerol (dihexadecanoyl, n-C16:0) ⇌ cardiolipin (tetrahexadecanoyl, n-C16:0) + Glycerol | cytosol | 2.7.8.- | ECPA5_RS20725 or ECPA5_RS16975 | -
CLPNS180: stearoyl-cardiolipin synthase | 2 Phosphatidylglycerol (dioctadecanoyl, n-C18:0) ⇌ cardiolipin (tetraoctadecanoyl, n-C18:0) + Glycerol | cytosol | 2.7.8.- | ECPA5_RS16975 or ECPA5_RS20725 | -
CLPNSAI15: anteisopentadecanoyl-cardiolipin synthase | 2 Phosphatidylglycerol (12-methyl-tetradecanoyl, anteiso-C15) ⇌ cardiolipin (12-methyl-tetradecanoyl, anteiso-C15) + Glycerol | cytosol | 2.7.8.- | ECPA5_RS16975 or ECPA5_RS20725 | -
CLPNSAI17: anteisoheptadecanoyl-cardiolipin synthase | 2 Phosphatidylglycerol (14-methyl-hexadecanoyl, anteiso-C17) ⇌ cardiolipin (14-methyl-hexadecanoyl, anteiso-C17) + Glycerol | cytosol | 2.7.8.- | ECPA5_RS20725 or ECPA5_RS16975 | -
CLPNSI14: isotetradecanoyl-cardiolipin synthase | 2 Phosphatidylglycerol (12-methyltridecanoyl, iso-C14) ⇌ cardiolipin (12-methyl-tridecanoyl, iso-C14) + Glycerol | cytosol | 2.7.8.- | ECPA5_RS20725 or ECPA5_RS16975 | -
CLPNSI15: isopentadecanoyl-cardiolipin synthase | 2 Phosphatidylglycerol (13-methyltetradecanoyl, iso-C15) ⇌ cardiolipin (13-methyl-tetradecanoyl, iso-C15) + Glycerol | cytosol | 2.7.8.- | ECPA5_RS16975 or ECPA5_RS20725 | -
CLPNSI16: isohexadecanoyl-cardiolipin synthase | 2 Phosphatidylglycerol (14-methylpentadecanoyl, iso-C16) ⇌ cardiolipin (14-methyl-pentadecanoyl, iso-C16) + Glycerol | cytosol | 2.7.8.- | ECPA5_RS16975 or ECPA5_RS20725 | -
CLPNSI17: isoheptadecanoyl-cardiolipin synthase | 2 Phosphatidylglycerol (15-methyl-hexadecanoyl, iso-C17) ⇌ cardiolipin (15-methyl-hexadecanoyl, iso-C17) + Glycerol | cytosol | 2.7.8.- | ECPA5_RS20725 or ECPA5_RS16975 | -
GLYCDx: Glycerol dehydrogenase | Glycerol + NAD+ → glycerone + H+ + NADH | cytosol | 1.1.1.6 | ECPA5_RS21845 or ECPA5_RS02315 | -
GLYK: Glycerol Kinase | ATP + Glycerol → ADP + Glycerol 3-phosphate + H+ | cytosol | 2.7.1.30 | ECPA5_RS02440 | -
G3PAT120: glycerol-3-phosphate acyltransferase (C12:0) | Dodecanoyl-ACP (n-C12:0ACP) + Glycerol 3-phosphate → 1-acyl-sn-glycerol 3-phosphate(2-) + acyl carrier protein | cytosol | 2.3.1.15 | ECPA5_RS01845 or (ECPA5_RS06835 and ECPA5_RS18305) | -
AGPAT120: 1-tetradecanoyl-sn-glycerol 3-phosphate O-acyltransferase (n-C12:0) | 1-acyl-sn-glycerol 3-phosphate(2-) + Dodecanoyl-ACP (n-C12:0ACP) → acyl carrier protein + 1,2-didodecanoyl-sn-glycerol 3-phosphate | cytosol | 2.3.1.51 | ECPA5_RS07020 | -
DASYN120: CDP-diacylglycerol synthetase (n-C12:0) | CTP + H+ + 1,2-didodecanoyl-sn-glycerol 3-phosphate → CDP-1,2-didodecanoylglycerol + Diphosphate | cytosol | 2.7.7.41 | ECPA5_RS23885 or ECPA5_RS15900 | -
CDAPPA120: CDP-Diacylglycerol pyrophostatase (n-C12:0) | CDP-1,2-didodecanoylglycerol + H2O → CMP + 2 H+ + 1,2-didodecanoyl-sn-glycerol 3-phosphate | cytosol | 3.6.1.26 | ECPA5_RS02480 | -
PGSA120: Phosphatidylglycerol synthase (n-C12:0) | CDP-1,2-didodecanoylglycerol + Glycerol 3-phosphate → CMP + H+ + Phosphatidylglycerophosphate (didodecanoyl, n-C12:0) | cytosol | 2.7.8.5 | ECPA5_RS13010 or ECPA5_RS15905 | -
PGPP120: phosphatidylglycerol phosphate phosphatase (n-C14:0) | H2O + Phosphatidylglycerophosphate (didodecanoyl, n-C12:0) → Phosphatidylglycerol (didodecanoyl, n-C12:0) + phosphate | cytosol | 3.1.3.27 | ECPA5_RS22675 or ECPA5_RS16405 | -
PSSA120: Phosphatidylserine syntase (n-C12:0) | CDP-1,2-didodecanoylglycerol + L-serine → CMP + H+ + phosphatidylserine (didodecanoyl, n-C12:0) | cytosol | 2.7.8.8 | ECPA5_RS09065 | -
PSD120: Phosphatidylserine decarboxylase (n-C12:0) | H+ + phosphatidylserine (didodecanoyl, n-C12:0) → CO2 + phosphatidylethanolamine (didodecanoyl, n-C12:0) | cytosol | 4.1.1.65 | ECPA5_RS01245 | -
LPLIPAL1A120: Lysophospholipase L1 (2-acylglycerophosphotidate, n-C12:0) | 1-acyl-sn-glycerol 3-phosphate(2-) + H2O → laurate + Glycerol 3-phosphate + H+ | cytosol | 3.1.1.5 | ECPA5_RS02915 | -
G3PAT140: glycerol-3-phosphate acyltransferase (C14:0) | Glycerol 3-phosphate + Myristoyl-ACP (n-C14:0ACP) → 1-tetradecanoyl-sn-glycerol 3-phosphate + acyl carrier protein | cytosol | 2.3.1.15 | ECPA5_RS01845 or (ECPA5_RS18305 and ECPA5_RS06835) | -
AGPAT140: 1-tetradecanoyl-sn-glycerol 3-phosphate O-acyltransferase (n-C14:0) | 1-tetradecanoyl-sn-glycerol 3-phosphate + Myristoyl-ACP (n-C14:0ACP) → acyl carrier protein + 1,2-ditetradecanoyl-sn-glycerol 3-phosphate | cytosol | 2.3.1.51 | ECPA5_RS07020 | -
LPLIPAL1A140: Lysophospholipase L1 (2-acylglycerophosphotidate, n-C14:0) | 1-tetradecanoyl-sn-glycerol 3-phosphate + H2O → Glycerol 3-phosphate + H+ + tetradecanoate (n-C14:0) | cytosol | 3.1.1.5 | ECPA5_RS02915 | -
G3PAT141: glycerol-3-phosphate acyltransferase (C14:1) | Glycerol 3-phosphate + cis-tetradec-7-enoyl-[acyl-carrier protein] (n-C14:1) → 1-tetradec-7-enoyl-sn-glycerol 3-phosphate + acyl carrier protein | cytosol | 2.3.1.15 | ECPA5_RS01845 or (ECPA5_RS18305 and ECPA5_RS06835) | -
AGPAT141: 1-tetradec-7-enoyl-sn-glycerol 3-phosphate O-acyltransferase (n-C14:1) | 1-tetradec-7-enoyl-sn-glycerol 3-phosphate + cis-tetradec-7-enoyl-[acyl-carrier protein] (n-C14:1) → acyl carrier protein + 1,2-ditetradec-7-enoyl-sn-glycerol 3-phosphate | cytosol | 2.3.1.51 | ECPA5_RS07020 | -
DASYN141: CDP-diacylglycerol synthetase (n-C14:1) | CTP + H+ + 1,2-ditetradec-7-enoyl-sn-glycerol 3-phosphate → CDP-1,2-ditetradec-7-enoylglycerol + Diphosphate | cytosol | 2.7.7.41 | ECPA5_RS23885 or ECPA5_RS15900 | -
CDAPPA141: CDP-Diacylglycerol pyrophostatase (n-C14:1) | CDP-1,2-ditetradec-7-enoylglycerol + H2O → CMP + 2 H+ + 1,2-ditetradec-7-enoyl-sn-glycerol 3-phosphate | cytosol | 3.6.1.26 | ECPA5_RS02480 | -
PGSA141: Phosphatidylglycerol synthase (n-C14:1) | CDP-1,2-ditetradec-7-enoylglycerol + Glycerol 3-phosphate → CMP + H+ + Phosphatidylglycerophosphate (ditetradec-7-enoyl, n-C14:1) | cytosol | 2.7.8.5 | ECPA5_RS13010 or ECPA5_RS15905 | -
PGPP141: phosphatidylglycerol phosphate phosphatase (n-C14:1) | H2O + Phosphatidylglycerophosphate (ditetradec-7-enoyl, n-C14:1) → Phosphatidylglycerol (ditetradec-7-enoyl, n-C14:1) + phosphate | cytosol | 3.1.3.27 | ECPA5_RS22675 or ECPA5_RS16405 | -
PSSA141: Phosphatidylserine syntase (n-C14:1) | CDP-1,2-ditetradec-7-enoylglycerol + L-serine → CMP + H+ + phosphatidylserine (ditetradec-7-enoyl, n-C14:1) | cytosol | 2.7.8.8 | ECPA5_RS09065 | -
PSD141: Phosphatidylserine decarboxylase (n-C14:1) | H+ + phosphatidylserine (ditetradec-7-enoyl, n-C14:1) → CO2 + phosphatidylethanolamine (ditetradec-7-enoyl, n-C14:1) | cytosol | 4.1.1.65 | ECPA5_RS01245 | -
LPLIPAL1A141: Lysophospholipase L1 (2-acylglycerophosphotidate, n-C14:1) | 1-tetradec-7-enoyl-sn-glycerol 3-phosphate + H2O → Glycerol 3-phosphate + H+ + tetradecenoate (n-C14:1) | cytosol | 3.1.1.5 | ECPA5_RS02915 | -
G3PAT160: glycerol-3-phosphate acyltransferase (C16:0) | Glycerol 3-phosphate + Palmitoyl-ACP (n-C16:0ACP) → 1-hexadecanoyl-sn-glycerol 3-phosphate + acyl carrier protein | cytosol | 2.3.1.15 | ECPA5_RS01845 or (ECPA5_RS06835 and ECPA5_RS18305) | -
ACOAAGPAT160: palmitoyl-1-acylglycerol-3-phosphate O-acyltransferase | 1-hexadecanoyl-sn-glycerol 3-phosphate + Palmitoyl-CoA (n-C16:0CoA) → CoA + 1,2-dihexadecanoyl-sn-glycerol 3-phosphate | cytosol | 2.3.1.51 | ECPA5_RS07020 | -
DASYN160: CDP-diacylglycerol synthetase (n-C16:0) | CTP + H+ + 1,2-dihexadecanoyl-sn-glycerol 3-phosphate → CDP-1,2-dihexadecanoylglycerol + Diphosphate | cytosol | 2.7.7.41 | ECPA5_RS23885 or ECPA5_RS15900 | -
CDAPPA160: CDP-Diacylglycerol pyrophostatase (n-C16:0) | CDP-1,2-dihexadecanoylglycerol + H2O → CMP + 2 H+ + 1,2-dihexadecanoyl-sn-glycerol 3-phosphate | cytosol | 3.6.1.26 | ECPA5_RS02480 | -
PGSA160: Phosphatidylglycerol synthase (n-C16:0) | CDP-1,2-dihexadecanoylglycerol + Glycerol 3-phosphate → CMP + H+ + Phosphatidylglycerophosphate (dihexadecanoyl, n-C16:0) | cytosol | 2.7.8.5 | ECPA5_RS13010 or ECPA5_RS15905 | -
PGPP160: phosphatidylglycerol phosphate phosphatase (n-C16:0) | H2O + Phosphatidylglycerophosphate (dihexadecanoyl, n-C16:0) → Phosphatidylglycerol (dihexadecanoyl, n-C16:0) + phosphate | cytosol | 3.1.3.27 | ECPA5_RS22675 or ECPA5_RS16405 | -
PSSA160: Phosphatidylserine syntase (n-C16:0) | CDP-1,2-dihexadecanoylglycerol + L-serine → CMP + H+ + phosphatidylserine (dihexadecanoyl, n-C16:0) | cytosol | 2.7.8.8 | ECPA5_RS09065 | -
PSD160: Phosphatidylserine decarboxylase (n-C16:0) | H+ + phosphatidylserine (dihexadecanoyl, n-C16:0) → CO2 + phosphatidylethanolamine (dihexadecanoyl, n-C16:0) | cytosol | 4.1.1.65 | ECPA5_RS01245 | -
AGPAT160: 1-hexadecanoyl-sn-glycerol 3-phosphate O-acyltransferase (n-C16:0) | 1-hexadecanoyl-sn-glycerol 3-phosphate + Palmitoyl-ACP (n-C16:0ACP) → acyl carrier protein + 1,2-dihexadecanoyl-sn-glycerol 3-phosphate | cytosol | 2.3.1.51 | ECPA5_RS07020 | -
LPLIPAL1A160: Lysophospholipase L1 (2-acylglycerophosphotidate, n-C16:0) | 1-hexadecanoyl-sn-glycerol 3-phosphate + H2O → Glycerol 3-phosphate + H+ + Hexadecanoate (n-C16:0) | cytosol | 3.1.1.5 | ECPA5_RS02915 | -
G3PAT161: glycerol-3-phosphate acyltransferase (C16:1) | Glycerol 3-phosphate + cis-hexadec-9-enoyl-[acyl-carrier protein] (n-C16:1) → 1-hexadec-9-enoyl-sn-glycerol 3-phosphate + acyl carrier protein | cytosol | 2.3.1.15 | ECPA5_RS01845 or (ECPA5_RS18305 and ECPA5_RS06835) | -
AGPAT161: 1-hexadec-7-enoyl-sn-glycerol 3-phosphate O-acyltransferase (n-C16:1) | 1-hexadec-9-enoyl-sn-glycerol 3-phosphate + cis-hexadec-9-enoyl-[acyl-carrier protein] (n-C16:1) → acyl carrier protein + 1,2-dihexadec-9-enoyl-sn-glycerol 3-phosphate | cytosol | 2.3.1.51 | ECPA5_RS07020 | -
DASYN161: CDP-diacylglycerol synthetase (n-C16:1) | CTP + H+ + 1,2-dihexadec-9-enoyl-sn-glycerol 3-phosphate → CDP-1,2-dihexadec-9-enoylglycerol + Diphosphate | cytosol | 2.7.7.41 | ECPA5_RS23885 or ECPA5_RS15900 | -
CDAPPA161: CDP-Diacylglycerol pyrophostatase (n-C16:1) | CDP-1,2-dihexadec-9-enoylglycerol + H2O → CMP + 2 H+ + 1,2-dihexadec-9-enoyl-sn-glycerol 3-phosphate | cytosol | 3.6.1.26 | ECPA5_RS02480 | -
PGSA161: Phosphatidylglycerol synthase (n-C16:1) | CDP-1,2-dihexadec-9-enoylglycerol + Glycerol 3-phosphate → CMP + H+ + Phosphatidylglycerophosphate (dihexadec-9-enoyl, n-C16:1) | cytosol | 2.7.8.5 | ECPA5_RS15905 or ECPA5_RS13010 | -
PGPP161: phosphatidylglycerol phosphate phosphatase (n-C16:1) | H2O + Phosphatidylglycerophosphate (dihexadec-9-enoyl, n-C16:1) → Phosphatidylglycerol (dihexadec-9-enoyl, n-C16:1) + phosphate | cytosol | 3.1.3.27 | ECPA5_RS22675 or ECPA5_RS16405 | -
PSSA161: Phosphatidylserine syntase (n-C16:1) | CDP-1,2-dihexadec-9-enoylglycerol + L-serine → CMP + H+ + phosphatidylserine (dihexadec-9-enoyl, n-C16:1) | cytosol | 2.7.8.8 | ECPA5_RS09065 | -
PSD161: Phosphatidylserine decarboxylase (n-C16:1) | H+ + phosphatidylserine (dihexadec-9-enoyl, n-C16:1) → CO2 + phosphatidylethanolamine (dihexadec-9enoyl, n-C16:1) | cytosol | 4.1.1.65 | ECPA5_RS01245 | -
LPLIPAL1A161: Lysophospholipase L1 (2-acylglycerophosphotidate, n-C16:1) | 1-hexadec-9-enoyl-sn-glycerol 3-phosphate + H2O → Glycerol 3-phosphate + H+ + Hexadecenoate (n-C16:1) | cytosol | 3.1.1.5 | ECPA5_RS02915 | -
G3PAT180: glycerol-3-phosphate acyltransferase (C18:0) | Glycerol 3-phosphate + Octadecanoyl-ACP (n-C18:0ACP) → 1-octadecanoyl-sn-glycerol 3-phosphate + acyl carrier protein | cytosol | 2.3.1.15 | ECPA5_RS01845 or (ECPA5_RS18305 and ECPA5_RS06835) | -
ACOAAGPAT180: stearoyl-1-acylglycerol-3-phosphate O-acyltransferase | 1-octadecanoyl-sn-glycerol 3-phosphate + Stearoyl-CoA (n-C18:0CoA) → CoA + 1,2-dioctadecanoyl-sn-glycerol 3-phosphate | cytosol | 2.3.1.51 | ECPA5_RS07020 | -
DASYN180: CDP-diacylglycerol synthetase (n-C18:0) | CTP + H+ + 1,2-dioctadecanoyl-sn-glycerol 3-phosphate → CDP-1,2-dioctadecanoylglycerol + Diphosphate | cytosol | 2.7.7.41 | ECPA5_RS15900 or ECPA5_RS23885 | -
CDAPPA180: CDP-Diacylglycerol pyrophostatase (n-C18:0) | CDP-1,2-dioctadecanoylglycerol + H2O → CMP + 2 H+ + 1,2-dioctadecanoyl-sn-glycerol 3-phosphate | cytosol | 3.6.1.26 | ECPA5_RS02480 | -
PGSA180: Phosphatidylglycerol synthase (n-C18:0) | CDP-1,2-dioctadecanoylglycerol + Glycerol 3-phosphate → CMP + H+ + Phosphatidylglycerophosphate (dioctadecanoyl, n-C18:0) | cytosol | 2.7.8.5 | ECPA5_RS15905 or ECPA5_RS13010 | -
PGPP180: phosphatidylglycerol phosphate phosphatase (n-C18:0) | H2O + Phosphatidylglycerophosphate (dioctadecanoyl, n-C18:0) → Phosphatidylglycerol (dioctadecanoyl, n-C18:0) + phosphate | cytosol | 3.1.3.27 | ECPA5_RS22675 or ECPA5_RS16405 | -
PSSA180: Phosphatidylserine syntase (n-C18:0) | CDP-1,2-dioctadecanoylglycerol + L-serine → CMP + H+ + phosphatidylserine (dioctadecanoyl, n-C18:0) | cytosol | 2.7.8.8 | ECPA5_RS09065 | -
PSD180: Phosphatidylserine decarboxylase (n-C18:0) | H+ + phosphatidylserine (dioctadecanoyl, n-C18:0) → CO2 + phosphatidylethanolamine (dioctadecanoyl, n-C18:0) | cytosol | 4.1.1.65 | ECPA5_RS01245 | -
AGPAT180: 1-octadecanoyl-sn-glycerol 3-phosphate O-acyltransferase (n-C18:0) | 1-octadecanoyl-sn-glycerol 3-phosphate + Octadecanoyl-ACP (n-C18:0ACP) → acyl carrier protein + 1,2-dioctadecanoyl-sn-glycerol 3-phosphate | cytosol | 2.3.1.51 | ECPA5_RS07020 | -
LPLIPAL1A180: Lysophospholipase L1 (2-acylglycerophosphotidate, n-C18:0) | 1-octadecanoyl-sn-glycerol 3-phosphate + H2O → Glycerol 3-phosphate + H+ + octadecanoate (n-C18:0) | cytosol | 3.1.1.5 | ECPA5_RS02915 | -
G3PAT181: glycerol-3-phosphate acyltransferase (C18:1) | Glycerol 3-phosphate + cis-octadec-11-enoyl-[acyl-carrier protein] (n-C18:1) → 1-octadec-11-enoyl-sn-glycerol 3-phosphate + acyl carrier protein | cytosol | 2.3.1.15 | ECPA5_RS01845 or (ECPA5_RS06835 and ECPA5_RS18305) | -
AGPAT181: 1-octadec-7-enoyl-sn-glycerol 3-phosphate O-acyltransferase (n-C18:1) | 1-octadec-11-enoyl-sn-glycerol 3-phosphate + cis-octadec-11-enoyl-[acyl-carrier protein] (n-C18:1) → acyl carrier protein + 1,2-dioctadec-11-enoyl-sn-glycerol 3-phosphate | cytosol | 2.3.1.51 | ECPA5_RS07020 | -
DASYN181: CDP-diacylglycerol synthetase (n-C18:1) | CTP + H+ + 1,2-dioctadec-11-enoyl-sn-glycerol 3-phosphate → CDP-1,2-dioctadec-11-enoylglycerol + Diphosphate | cytosol | 2.7.7.41 | ECPA5_RS23885 or ECPA5_RS15900 | -
CDAPPA181: CDP-Diacylglycerol pyrophostatase (n-C18:1) | CDP-1,2-dioctadec-11-enoylglycerol + H2O → CMP + 2 H+ + 1,2-dioctadec-11-enoyl-sn-glycerol 3-phosphate | cytosol | 3.6.1.26 | ECPA5_RS02480 | -
PGSA181: Phosphatidylglycerol synthase (n-C18:1) | CDP-1,2-dioctadec-11-enoylglycerol + Glycerol 3-phosphate → CMP + H+ + Phosphatidylglycerophosphate (dioctadec-11-enoyl, n-C18:1) | cytosol | 2.7.8.5 | ECPA5_RS13010 or ECPA5_RS15905 | -
PGPP181: phosphatidylglycerol phosphate phosphatase (n-C18:1) | H2O + Phosphatidylglycerophosphate (dioctadec-11-enoyl, n-C18:1) → Phosphatidylglycerol (dioctadec-11-enoyl, n-C18:1) + phosphate | cytosol | 3.1.3.27 | ECPA5_RS22675 or ECPA5_RS16405 | -
PSSA181: Phosphatidylserine syntase (n-C18:1) | CDP-1,2-dioctadec-11-enoylglycerol + L-serine → CMP + H+ + phosphatidylserine (dioctadec-11-enoyl, n-C18:1) | cytosol | 2.7.8.8 | ECPA5_RS09065 | -
PSD181: Phosphatidylserine decarboxylase (n-C18:1) | H+ + phosphatidylserine (dioctadec-11-enoyl, n-C18:1) → CO2 + phosphatidylethanolamine (dioctadec-11-enoyl, n-C18:1) | cytosol | 4.1.1.65 | ECPA5_RS01245 | -
LPLIPAL1A181: Lysophospholipase L1 (2-acylglycerophosphotidate, n-C18:1) | 1-octadec-11-enoyl-sn-glycerol 3-phosphate + H2O → Glycerol 3-phosphate + H+ + octadecenoate (n-C18:1) | cytosol | 3.1.1.5 | ECPA5_RS02915 | -
G3PATAI15: anteisopentadecanoyl-glycerol-3-phosphate O-acyltransferase | fa4coa,Anteiso-C15:0 CoA Anteisopentadecanoyl-CoA + Glycerol 3-phosphate + H+ → 1-anteisopentadecanoyl-sn-glycerol 3-phosphate (12-methyl-tetradecanoyl, anteiso-C15) + CoA | cytosol | 2.3.1.15 | ECPA5_RS01845 or (ECPA5_RS06835 and ECPA5_RS18305) | -
ACOAAGPATAI15: anteisopentadecanoyl-1-acylglycerol-3-phosphate O-acyltransferase | 1-anteisopentadecanoyl-sn-glycerol 3-phosphate (12-methyl-tetradecanoyl, anteiso-C15) + fa4coa,Anteiso-C15:0 CoA Anteisopentadecanoyl-CoA → CoA + H+ + 1,2-dianteisopentadecanoyl-sn-glycerol 3-phosphate (12-methyl-tetradecanoyl, anteiso-C15) | cytosol | 2.3.1.51 | ECPA5_RS07020 | -
DASYNAI15: anteisopentadecanoyl-phosphatidate cytidylyltransferase | CTP + H+ + 1,2-dianteisopentadecanoyl-sn-glycerol 3-phosphate (12-methyl-tetradecanoyl, anteiso-C15) → CDP-1,2-dianteisopentadecanoylglycerol (12-methyl-tetradecanoyl, anteiso-C15) + Diphosphate | cytosol | 2.7.7.41 | ECPA5_RS23885 or ECPA5_RS15900 | -
PGSAAI15: anteisopentadecanoyl-CDPdiacylglycerolsn-glycerol-3-phosphate 3-phosphatidyltransferase | CDP-1,2-dianteisopentadecanoylglycerol (12-methyl-tetradecanoyl, anteiso-C15) + Glycerol 3-phosphate → CMP + H+ + Phosphatidylglycerophosphate (12-methyl-tetradecanoyl, anteiso-C15) | cytosol | 2.7.8.5 | ECPA5_RS13010 or ECPA5_RS15905 | -
PGPPAI15: anteisopentadecanoyl-Phosphatidylglycerophosphate phosphohydrolase | H2O + Phosphatidylglycerophosphate (12-methyl-tetradecanoyl, anteiso-C15) → Phosphatidylglycerol (12-methyl-tetradecanoyl, anteiso-C15) + phosphate | cytosol | 3.1.3.27 | ECPA5_RS22675 or ECPA5_RS16405 | -
PSSAAI15: anteisopentadecanoyl-CDPdiacylglycerol-serine O-phosphatidyltransferase | CDP-1,2-dianteisopentadecanoylglycerol (12-methyl-tetradecanoyl, anteiso-C15) + L-serine → CMP + H+ + Phosphatidylserine (12-methyl-tetradecanoyl, anteiso-C15) | cytosol | 2.7.8.8 | ECPA5_RS09065 | -
PSDAI15: anteisopentadecanoyl-phosphatidylserine decarboxylase | H+ + Phosphatidylserine (12-methyl-tetradecanoyl, anteiso-C15) → CO2 + Phosphatidylethanolamine (12-methyl-tetradecanoyl, anteiso-C15) | cytosol | 4.1.1.65 | ECPA5_RS01245 | -
G3PATAI17: anteisoheptadecanoyl-glycerol-3-phosphate O-acyltransferase | fa12coa,Anteiso-C17:0 CoA Anteisoheptadecanoyl-CoA + Glycerol 3-phosphate → 1-anteisoheptadecanoyl-sn-glycerol 3-phosphate (14-methyl-hexadecanoyl, anteiso-C17) + CoA | cytosol | 2.3.1.15 | ECPA5_RS01845 or (ECPA5_RS18305 and ECPA5_RS06835) | -
ACOAAGPATAI17: anteisoheptadecanoyl-1-acylglycerol-3-phosphate O-acyltransferase | 1-anteisoheptadecanoyl-sn-glycerol 3-phosphate (14-methyl-hexadecanoyl, anteiso-C17) + fa12coa,Anteiso-C17:0 CoA Anteisoheptadecanoyl-CoA → CoA + 1,2-dianteisoheptadecanoyl-sn-glycerol 3-phosphate (14-methyl-hexadecanoyl, anteiso-C17) | cytosol | 2.3.1.51 | ECPA5_RS07020 | -
DASYNAI17: anteisoheptadecanoyl-phosphatidate cytidylyltransferase | CTP + H+ + 1,2-dianteisoheptadecanoyl-sn-glycerol 3-phosphate (14-methyl-hexadecanoyl, anteiso-C17) → CDP-1,2-dianteisoheptadecanoylglycerol (14-methyl-hexadecanoyl, anteiso-C17) + Diphosphate | cytosol | 2.7.7.41 | ECPA5_RS23885 or ECPA5_RS15900 | -